One subsystem of Gut microbiome atlas model msp_0582, a genome-scale metabolic model of [Clostridium] sp. CAG:632 (metagenomic species pangenome msp_0582): 163 reactions.
The model file names no subsystems; reactions are grouped by the subsystem or pathway that their identifiers have in BiGG, VMH, KEGG or MetaCyc, so a group may be only a fragment of its pathway.

reaction | equation | compartment | EC | gene rule | PMID
t_Cl | Cl- [boundary] <=> Cl- [cytosol] | several | - | - | -
t_Sulfate | Sulfate [boundary] <=> Sulfate [cytosol] | several | - | - | -
t_Cu2+ | Cu2+ [boundary] <=> Cu2+ [cytosol] | several | - | - | -
t_Mg | Mg [boundary] <=> Mg [cytosol] | several | - | - | -
t_Ca2+ | Ca2+ [boundary] <=> Ca2+ [cytosol] | several | - | - | -
t_NH3 | NH3 [boundary] <=> NH3 [cytosol] | several | - | - | -
t_H2O | H2O [boundary] <=> H2O [cytosol] | several | - | - | -
t_Biomass | Biomass [boundary] <=> Biomass [cytosol] | several | - | - | -
t_Butyrate | Butyrate [boundary] <=> Butyrate [cytosol] | several | - | - | -
t_D-Lactate | D-Lactate [boundary] <=> D-Lactate [cytosol] | several | - | - | -
t_Formate | Formate [boundary] <=> Formate [cytosol] | several | - | - | -
t_H2 | H2 [boundary] <=> H2 [cytosol] | several | - | - | -
t_L-Lactate | L-Lactate [boundary] <=> L-Lactate [cytosol] | several | - | - | -
t_Nitrite | Nitrite [boundary] <=> Nitrite [cytosol] | several | - | - | -
t_Phosphate | Phosphate [boundary] <=> Phosphate [cytosol] | several | - | - | -
t_Propionate | Propionate [boundary] <=> Propionate [cytosol] | several | - | - | -
t_O2 | O2 [boundary] <=> O2 [cytosol] | several | - | - | -
t_D-Glucose | D-Glucose [boundary] <=> D-Glucose [cytosol] | several | - | - | -
t_CO2 | CO2 [boundary] <=> CO2 [cytosol] | several | - | - | -
t_Acetate | Acetate [boundary] <=> Acetate [cytosol] | several | - | - | -
t_Succinate | Succinate [boundary] <=> Succinate [cytosol] | several | - | - | -
t_(S,S)-2,3-Butanediol | (S,S)-2,3-Butanediol [boundary] <=> (S,S)-2,3-Butanediol [cytosol] | several | - | - | -
t_H2S | H2S [boundary] <=> H2S [cytosol] | several | - | - | -
t_Fe2 | Fe2+ [boundary] <=> Fe2+ [cytosol] | several | - | - | -
t_fe3 | fe3 [boundary] <=> fe3 [cytosol] | several | - | - | -
t_Acetaldehyde | Acetaldehyde [boundary] <=> Acetaldehyde [cytosol] | several | - | - | -
t_Adenosine | Adenosine [boundary] <=> Adenosine [cytosol] | several | - | - | -
t_Allantoin | Allantoin [boundary] <=> Allantoin [cytosol] | several | - | - | -
t_AMP | AMP [boundary] <=> AMP [cytosol] | several | - | - | -
t_Amylotriose | Amylotriose [boundary] <=> Amylotriose [cytosol] | several | - | - | -
t_BIOT | BIOT [boundary] <=> BIOT [cytosol] | several | - | - | -
t_Choline | Choline [boundary] <=> Choline [cytosol] | several | - | - | -
t_Cytidine | Cytidine [boundary] <=> Cytidine [cytosol] | several | - | - | -
t_Cytosine | Cytosine [boundary] <=> Cytosine [cytosol] | several | - | - | -
t_DAlanine | D-Alanine [boundary] <=> D-Alanine [cytosol] | several | - | - | -
t_Deoxyadenosine | Deoxyadenosine [boundary] <=> Deoxyadenosine [cytosol] | several | - | - | -
t_Deoxycytidine | Deoxycytidine [boundary] <=> Deoxycytidine [cytosol] | several | - | - | -
t_Deoxyguanosine | Deoxyguanosine [boundary] <=> Deoxyguanosine [cytosol] | several | - | - | -
t_Deoxyinosine | Deoxyinosine [boundary] <=> Deoxyinosine [cytosol] | several | - | - | -
t_Deoxyuridine | Deoxyuridine [boundary] <=> Deoxyuridine [cytosol] | several | - | - | -
t_DRibose | D-Ribose [boundary] <=> D-Ribose [cytosol] | several | - | - | -
t_DSerine | D-Serine [boundary] <=> D-Serine [cytosol] | several | - | - | -
t_GLUM | GLUM [boundary] <=> GLUM [cytosol] | several | - | - | -
t_Glycerol | Glycerol [boundary] <=> Glycerol [cytosol] | several | - | - | -
t_GSH | GSH [boundary] <=> GSH [cytosol] | several | - | - | -
t_Guanine | Guanine [boundary] <=> Guanine [cytosol] | several | - | - | -
t_H2S2O3 | H2S2O3 [boundary] <=> H2S2O3 [cytosol] | several | - | - | -
t_Heme | Heme [boundary] <=> Heme [cytosol] | several | - | - | -
t_Homocysteine | Homocysteine [boundary] <=> Homocysteine [cytosol] | several | - | - | -
t_HYXN | HYXN [boundary] <=> HYXN [cytosol] | several | - | - | -
t_Inosine | Inosine [boundary] <=> Inosine [cytosol] | several | - | - | -
t_LACT | LACT [boundary] <=> LACT [cytosol] | several | - | - | -
t_LAlanine | L-Alanine [boundary] <=> L-Alanine [cytosol] | several | - | - | -
t_LArabinose | L-Arabinose [boundary] <=> L-Arabinose [cytosol] | several | - | - | -
t_LArginine | L-Arginine [boundary] <=> L-Arginine [cytosol] | several | - | - | -
t_LAsparagine | L-Asparagine [boundary] <=> L-Asparagine [cytosol] | several | - | - | -
t_LAspartate | L-Aspartate [boundary] <=> L-Aspartate [cytosol] | several | - | - | -
t_LCysteine | L-Cysteine [boundary] <=> L-Cysteine [cytosol] | several | - | - | -
t_LGlutamate | L-Glutamate [boundary] <=> L-Glutamate [cytosol] | several | - | - | -
t_LGlutamine | L-Glutamine [boundary] <=> L-Glutamine [cytosol] | several | - | - | -
t_LHistidine | L-Histidine [boundary] <=> L-Histidine [cytosol] | several | - | - | -
t_LInositol | L-Inositol [boundary] <=> L-Inositol [cytosol] | several | - | - | -
t_LIsoleucine | L-Isoleucine [boundary] <=> L-Isoleucine [cytosol] | several | - | - | -
t_LLeucine | L-Leucine [boundary] <=> L-Leucine [cytosol] | several | - | - | -
t_LLysine | L-Lysine [boundary] <=> L-Lysine [cytosol] | several | - | - | -
t_LMethionine | L-Methionine [boundary] <=> L-Methionine [cytosol] | several | - | - | -
t_LPhenylalanine | L-Phenylalanine [boundary] <=> L-Phenylalanine [cytosol] | several | - | - | -
t_LThreonine | L-Threonine [boundary] <=> L-Threonine [cytosol] | several | - | - | -
t_LTryptophan | L-Tryptophan [boundary] <=> L-Tryptophan [cytosol] | several | - | - | -
t_LTyrosine | L-Tyrosine [boundary] <=> L-Tyrosine [cytosol] | several | - | - | -
t_LValine | L-Valine [boundary] <=> L-Valine [cytosol] | several | - | - | -
t_Maltose | Maltose [boundary] <=> Maltose [cytosol] | several | - | - | -
t_Niacin | Niacin [boundary] <=> Niacin [cytosol] | several | - | - | -
t_Ornithine | Ornithine [boundary] <=> Ornithine [cytosol] | several | - | - | -
t_PPi | PPi [boundary] <=> PPi [cytosol] | several | - | - | -
t_Pyridoxol | Pyridoxol [boundary] <=> Pyridoxol [cytosol] | several | - | - | -
t_XAN | XAN [boundary] <=> XAN [cytosol] | several | - | - | -
t_5Deoxyadenosine | 5'-Deoxyadenosine [boundary] <=> 5'-Deoxyadenosine [cytosol] | several | - | - | -
t_Acetoacetate | Acetoacetate [boundary] <=> Acetoacetate [cytosol] | several | - | - | -
t_Calomide | Calomide [boundary] <=> Calomide [cytosol] | several | - | - | -
t_Cbl | Cbl [boundary] <=> Cbl [cytosol] | several | - | - | -
t_Citrate | Citrate [boundary] <=> Citrate [cytosol] | several | - | - | -
t_CysGly | Cys-Gly [boundary] <=> Cys-Gly [cytosol] | several | - | - | -
t_Dulcose | Dulcose [boundary] <=> Dulcose [cytosol] | several | - | - | -
t_Glycine | Glycine [boundary] <=> Glycine [cytosol] | several | - | - | -
t_Glycolaldehyde | Glycolaldehyde [boundary] <=> Glycolaldehyde [cytosol] | several | - | - | -
t_LProline | L-Proline [boundary] <=> L-Proline [cytosol] | several | - | - | -
t_Maltohexaose | Maltohexaose [boundary] <=> Maltohexaose [cytosol] | several | - | - | -
t_Methanol | Methanol [boundary] <=> Methanol [cytosol] | several | - | - | -
t_NAcetylDglucosamine | N-Acetyl-D-glucosamine [boundary] <=> N-Acetyl-D-glucosamine [cytosol] | several | - | - | -
t_PM | PM [boundary] <=> PM [cytosol] | several | - | - | -
t_Putrescine | Putrescine [boundary] <=> Putrescine [cytosol] | several | - | - | -
t_Pyridoxal | Pyridoxal [boundary] <=> Pyridoxal [cytosol] | several | - | - | -
t_Riboflavin | Riboflavin [boundary] <=> Riboflavin [cytosol] | several | - | - | -
t_Sorbitol | Sorbitol [boundary] <=> Sorbitol [cytosol] | several | - | - | -
t_Spermidine | Spermidine [boundary] <=> Spermidine [cytosol] | several | - | - | -
t_Sucrose | Sucrose [boundary] <=> Sucrose [cytosol] | several | - | - | -
t_Taurine | Taurine [boundary] <=> Taurine [cytosol] | several | - | - | -
t_Thiamin | Thiamin [boundary] <=> Thiamin [cytosol] | several | - | - | -
t_Thymidine | Thymidine [boundary] <=> Thymidine [cytosol] | several | - | - | -
t_Thyminose | Thyminose [boundary] <=> Thyminose [cytosol] | several | - | - | -
t_Uracil | Uracil [boundary] <=> Uracil [cytosol] | several | - | - | -
t_Uridine | Uridine [boundary] <=> Uridine [cytosol] | several | - | - | -
t_Mn2+ | Mn2+ [boundary] <=> Mn2+ [cytosol] | several | - | - | -
t_Fumarate | Fumarate [boundary] <=> Fumarate [cytosol] | several | - | - | -
t_Oxidized glutathione | Oxidized glutathione [boundary] <=> Oxidized glutathione [cytosol] | several | - | - | -
t_Adenine | Adenine [boundary] <=> Adenine [cytosol] | several | - | - | -
t_Nicotinamide | Nicotinamide [boundary] <=> Nicotinamide [cytosol] | several | - | - | -
t_4-Hydroxybenzoate | 4-Hydroxybenzoate [boundary] <=> 4-Hydroxybenzoate [cytosol] | several | - | - | -
t_Co2+ | Co2+ [boundary] <=> Co2+ [cytosol] | several | - | - | -
t_D-Glutamate | D-Glutamate [boundary] <=> D-Glutamate [cytosol] | several | - | - | -
t_Chorismate | Chorismate [boundary] <=> Chorismate [cytosol] | several | - | - | -
t_Folate | Folate [boundary] <=> Folate [cytosol] | several | - | - | -
t_N-Acetyl-D-mannosamine | N-Acetyl-D-mannosamine [boundary] <=> N-Acetyl-D-mannosamine [cytosol] | several | - | - | -
t_Siroheme | Siroheme [boundary] <=> Siroheme [cytosol] | several | - | - | -
t_Selenate | Selenate [boundary] <=> Selenate [cytosol] | several | - | - | -
t_Menaquinone 7 | Menaquinone 7 [boundary] <=> Menaquinone 7 [cytosol] | several | - | - | -
NADH dehydrogenase (menaquinone-7 & 4 protons) | NADH [cytosol] + 5 H+ [cytosol] + Menaquinone 7 [cytosol] => NAD [cytosol] + mql7 [cytosol] + 4 H+ [extracellularC] | several | 1.6.5.3 | - | -
Nitrite Reductase | 3 mql7 [cytosol] + 2 H+ [extracellular] + Nitrite [extracellular] => 3 Menaquinone 7 [cytosol] + NH3 [extracellular] + 2 H2O [extracellular] | several | 1.7.2.2 | - | -
NADH dehydrogenase (Menaquinone 7 & 2 protons) | NADH [cytosol] + 3 H+ [cytosol] + Menaquinone 7 [cytosol] => NAD [cytosol] + mql7 [cytosol] + 2 H+ [extracellularC] | several | - | - | -
t_2-Demethylmenaquinone 8 | 2-Demethylmenaquinone 8 [boundary] <=> 2-Demethylmenaquinone 8 [cytosol] | several | - | - | -
NADH dehydrogenase (demethylmenaquinone-8 & 3 protons) (periplasm) | NADH [cytosol] + 2-Demethylmenaquinone 8 [cytosol] + H+ [extracellularC] => NAD [cytosol] + 2-Demethylmenaquinol 8 [cytosol] | several | 1.6.5.3 | - | -
NADH dehydrogenase (demethylmenaquinone-8 & 2.8 protons) | NADH [cytosol] + 3.8 H+ [cytosol] + 2-Demethylmenaquinone 8 [cytosol] => NAD [cytosol] + 2-Demethylmenaquinol 8 [cytosol] + 2.8 H+ [extracellularC] | several | 1.6.5.3 | - | -
t_Menaquinone 8 | Menaquinone 8 [boundary] <=> Menaquinone 8 [cytosol] | several | - | - | -
NADH dehydrogenase (menaquinone-8 & 3 protons) (periplasm) | NADH [cytosol] + 4 H+ [cytosol] + Menaquinone 8 [cytosol] => NAD [cytosol] + Menaquinol 8 [cytosol] + 3 H+ [extracellularC] | several | 1.6.5.3 | - | -
NADH dehydrogenase (menaquinone-8 & 2 protons) | NADH [cytosol] + 3 H+ [cytosol] + Menaquinone 8 [cytosol] => NAD [cytosol] + Menaquinol 8 [cytosol] + 2 H+ [extracellularC] | several | 1.6.5.3 | - | -
t_Ubiquinone-8 | Ubiquinone-8 [boundary] <=> Ubiquinone-8 [cytosol] | several | - | - | -
t_2-Oxobutyrate | 2-Oxobutyrate [boundary] <=> 2-Oxobutyrate [cytosol] | several | - | - | -
t_3MOP | 3MOP [boundary] <=> 3MOP [cytosol] | several | - | - | -
t_ABEE | ABEE [boundary] <=> ABEE [cytosol] | several | - | - | -
t_Neu5Ac | Neu5Ac [boundary] <=> Neu5Ac [cytosol] | several | - | - | -
t_Glycerol-3-phosphate | Glycerol-3-phosphate [boundary] <=> Glycerol-3-phosphate [cytosol] | several | - | - | -
t_H+ | H+ [boundary] <=> H+ [cytosol] | several | - | - | -
t_indol | indol [boundary] <=> indol [cytosol] | several | - | - | -
t_Nicotinamide ribonucleotide | Nicotinamide ribonucleotide [boundary] <=> Nicotinamide ribonucleotide [cytosol] | several | - | - | -
t_PAN | PAN [boundary] <=> PAN [cytosol] | several | - | - | -
t_Pyridoxal phosphate | Pyridoxal phosphate [boundary] <=> Pyridoxal phosphate [cytosol] | several | - | - | -
t_Zn2+ | Zn2+ [boundary] <=> Zn2+ [cytosol] | several | - | - | -
t_1,2-Diacyl-sn-glycerol dioctadecanoyl | 1,2-Diacyl-sn-glycerol dioctadecanoyl [boundary] <=> 1,2-Diacyl-sn-glycerol dioctadecanoyl [cytosol] | several | - | - | -
t_meso-2,6-Diaminopimelate | meso-2,6-Diaminopimelate [boundary] <=> meso-2,6-Diaminopimelate [cytosol] | several | - | - | -
t_L-Serine | L-Serine [boundary] <=> L-Serine [cytosol] | several | - | - | -
t_D-Fructose | D-Fructose [boundary] <=> D-Fructose [cytosol] | several | - | - | -
t_D-Mannose | D-Mannose [boundary] <=> D-Mannose [cytosol] | several | - | - | -
t_beta D-Galactose | beta D-Galactose [boundary] <=> beta D-Galactose [cytosol] | several | - | - | -
t_L-Fucose | L-Fucose [boundary] <=> L-Fucose [cytosol] | several | - | - | -
t_Arabinan | Arabinan [boundary] <=> Arabinan [cytosol] | several | - | - | -
t_Starch | Starch [boundary] <=> Starch [cytosol] | several | - | - | -
t_octanoate | octanoate [boundary] <=> octanoate [cytosol] | several | - | - | -
t_Melibiose | Melibiose [boundary] <=> Melibiose [cytosol] | several | - | - | -
t_Linolenate | Linolenate [boundary] <=> Linolenate [cytosol] | several | - | - | -
t_Amylose | Amylose [boundary] <=> Amylose [cytosol] | several | - | - | -
t_Linoleate | Linoleate [boundary] <=> Linoleate [cytosol] | several | - | - | -
t_Raffinose_Melitose | Melitose [boundary] <=> Melitose [cytosol] | several | - | - | -
t_Isovaleric_acid | Isovaleric acid [boundary] <=> Isovaleric acid [cytosol] | several | - | - | -
t_H2O2 | H2O2 [boundary] <=> H2O2 [cytosol] | several | - | - | -
t_Nitric_oxide | NO [boundary] <=> NO [cytosol] | several | - | - | -
NADH dehydrogenase (ubiquinone-8 & 3 protons) (periplasm) | NADH [cytosol] + 4 H+ [cytosol] + Ubiquinone-8 [cytosol] => NAD [cytosol] + Ubiquinol-8 [cytosol] + 3 H+ [extracellularC] | several | 1.6.5.3 | - | -
NADH:ubiquinone oxidoreductase | QH2 [cytosol] => Q [cytosol] + 2 H+ [extracellularC] | several | 1.6.5.3, 1.6.99.3 | - | -
NADH dehydrogenase (ubiquinone-8 & 4 protons) | NADH [cytosol] + 5 H+ [cytosol] + Ubiquinone-8 [cytosol] => NAD [cytosol] + Ubiquinol-8 [cytosol] + 4 H+ [extracellularC] | several | 1.6.5.3 | - | -
NADH dehydrogenase (ubiquinone-8 & 3.5 protons) | NADH [cytosol] + 4.5 H+ [cytosol] + Ubiquinone-8 [cytosol] => NAD [cytosol] + Ubiquinol-8 [cytosol] + 3.5 H+ [extracellularC] | several | 1.6.5.3 | - | -
t_Sulfite | Sulfite [boundary] <=> Sulfite [cytosol] | several | - | - | -
Nitrite Reductase | 3 methymenaquinol 7 [cytosol] + 2 H+ [extracellular] + Nitrite [extracellular] => 3 methylmenaquinone 7 [cytosol] + NH3 [extracellular] + 2 H2O [extracellular] | several | 1.7.2.2 | - | -
NADH dehydrogenase (methylmenaquinone-7 & 4 protons) | NADH [cytosol] + 5 H+ [cytosol] + methylmenaquinone 7 [cytosol] => NAD [cytosol] + methymenaquinol 7 [cytosol] + 4 H+ [extracellularC] | several | 1.6.5.3 | - | -

Subsystem: Transport